Fatty acid activation (cytosolic) in Homo sapiens
Subsystem of UO_31 (SysBioChalmers/EnzymeConstrained_humanModels), a genome-scale metabolic model of Homo sapiens. It holds 67 reactions and 7 genes.

- AMP + butyryl-CoA + PPi <=> ATP + butyrate + CoA in the cytosol. Carboxylic Acid:Coa Ligase (AMP-Forming) (EC 6.2.1.2), encoded by ACSM3.
- AMP + pentanoyl-CoA + PPi <=> ATP + CoA + valeric acid in the cytosol. Butyrate Coenzyme A Ligase (EC 6.2.1.2), encoded by ACSM3.
- AMP + hexanoyl-CoA + PPi <=> ATP + CoA + hexanoic acid in the cytosol. Butyrate Coenzyme A Ligase (EC 6.2.1.2), encoded by ACSM3.
- AMP + heptanoyl-CoA + PPi <=> ATP + CoA + heptylic acid in the cytosol. Butyrate Coenzyme A Ligase (EC 6.2.1.2), encoded by ACSM3.
- AMP + octanoyl-CoA + PPi <=> ATP + CoA + octanoic acid in the cytosol. HMR_0174 (EC 6.2.1.2), encoded by ACSM3.
- AMP + nonanoyl-CoA + PPi <=> ATP + CoA + nonanoic acid in the cytosol. Butyrate Coenzyme A Ligase (EC 6.2.1.2), encoded by ACSM3.
- AMP + decanoyl-CoA + PPi <=> ATP + CoA + decanoic acid in the cytosol. Butyrate Coenzyme A Ligase (EC 6.2.1.2), encoded by ACSM3.
- AMP + PPi + undecanoyl-CoA <=> ATP + CoA + undecylic acid in the cytosol. Butyrate Coenzyme A Ligase (EC 6.2.1.2), encoded by ACSM3.
- AMP + lauroyl-CoA + PPi <=> ATP + CoA + lauric acid in the cytosol. Long-Chain-Fatty-Acid Coenzyme A Ligase (EC 6.2.1.3), encoded by ACSL4 or ACSL3 or SLC27A2 or ACSL1 or ACSL5.
- AMP + PPi + tridecanoyl-CoA <=> ATP + CoA + tridecylic acid in the cytosol. Long-Chain-Fatty-Acid Coenzyme A Ligase (EC 6.2.1.3), encoded by ACSL4 or ACSL3 or SLC27A2 or ACSL1 or ACSL5.
- AMP + myristoyl-CoA + PPi <=> ATP + CoA + myristic acid in the cytosol. HMR_0196 (EC 6.2.1.3), encoded by ACSL4 or ACSL3 or SLC27A2 or ACSL1 or ACSL5.
- (9E)-tetradecenoic acid + ATP + CoA <=> (9E)-tetradecenoyl-CoA + AMP + PPi in the cytosol. Long-Chain-Fatty-Acid Coenzyme A Ligase (EC 6.2.1.3), encoded by ACSL4 or ACSL3 or SLC27A2 or ACSL1 or ACSL5.
- (7Z)-tetradecenoic acid + ATP + CoA <=> (7Z)-tetradecenoyl-CoA + AMP + PPi in the cytosol. Long-Chain-Fatty-Acid Coenzyme A Ligase (EC 6.2.1.3), encoded by ACSL4 or ACSL3 or SLC27A2 or ACSL1 or ACSL5.
- 5-tetradecenoyl-CoA + AMP + PPi <=> ATP + CoA + physeteric acid in the cytosol. Long-Chain-Fatty-Acid Coenzyme A Ligase (EC 6.2.1.3), encoded by ACSL4 or ACSL3 or SLC27A2 or ACSL1 or ACSL5.
- AMP + pentadecanoyl-CoA + PPi <=> ATP + CoA + pentadecylic acid in the cytosol. HMR_0213 (EC 6.2.1.3), encoded by ACSL4 or ACSL3 or SLC27A2 or ACSL1 or ACSL5.
- AMP + palmitoyl-CoA + PPi <=> ATP + CoA + palmitate in the cytosol. HMR_0217 (EC 6.2.1.3), encoded by ACSL4 or ACSL3 or SLC27A2 or ACSL1 or ACSL5. PMID 8584017, 10548543, 17379924, 17681178.
- AMP + palmitoleoyl-CoA + PPi <=> ATP + CoA + palmitolate in the cytosol. HMR_0226 (EC 6.2.1.3), encoded by ACSL4 or ACSL3 or SLC27A2 or ACSL1 or ACSL5. PMID 8584017, 9784915, 10479480.
- 7-hexadecenoyl-CoA + AMP + PPi <=> 7-palmitoleic acid + ATP + CoA in the cytosol. Long-Chain-Fatty-Acid Coenzyme A Ligase (EC 6.2.1.3), encoded by ACSL4 or ACSL3 or SLC27A2 or ACSL1 or ACSL5.
- AMP + heptadecanoyl-CoA + PPi <=> ATP + CoA + margaric acid in the cytosol. HMR_0237 (EC 6.2.1.3), encoded by ACSL4 or ACSL3 or SLC27A2 or ACSL1 or ACSL5.
- (10Z)-heptadecenoic acid + ATP + CoA <=> (10Z)-heptadecenoyl-CoA + AMP + PPi in the cytosol. Long-Chain-Fatty-Acid Coenzyme A Ligase (EC 6.2.1.3), encoded by ACSL4 or ACSL3 or SLC27A2 or ACSL1 or ACSL5.
- 9-heptadecenoyl-CoA + AMP + PPi <=> 9-heptadecylenic acid + ATP + CoA in the cytosol. Long-Chain-Fatty-Acid Coenzyme A Ligase (EC 6.2.1.3), encoded by ACSL4 or ACSL3 or SLC27A2 or ACSL1 or ACSL5.
- AMP + PPi + stearoyl-CoA <=> ATP + CoA + stearate in the cytosol. HMR_0249 (EC 6.2.1.3), encoded by ACSL4 or ACOT2 or ACSL3 or SLC27A2 or ACSL1 or ACSL5. PMID 8584017.
- (13Z)-octadecenoic acid + ATP + CoA <=> (13Z)-octadecenoyl-CoA + AMP + PPi in the cytosol. Long-Chain-Fatty-Acid Coenzyme A Ligase (EC 6.2.1.3), encoded by ACSL4 or ACSL3 or SLC27A2 or ACSL1 or ACSL5.
- (13Z)-octadecenoyl-CoA + AMP + PPi <=> (7Z)-octadecenoic acid + ATP + CoA in the cytosol. Long-Chain-Fatty-Acid Coenzyme A Ligase (EC 6.2.1.3), encoded by ACSL4 or ACSL3 or SLC27A2 or ACSL1 or ACSL5.
- AMP + cis-vaccenoyl-CoA + PPi <=> ATP + cis-vaccenic acid + CoA in the cytosol. HMR_0259 (EC 6.2.1.3), encoded by ACSL4 or ACSL3 or SLC27A2 or ACSL1 or ACSL5.
- ATP + CoA + oleate => AMP + oleoyl-CoA + PPi in the cytosol. HMR_0263 (EC 6.2.1.3), encoded by ACSL4 or ACSL3 or SLC27A2 or ACSL1 or ACSL5. PMID 8584017.
- (9E)-octadecenoyl-CoA + AMP + PPi <=> ATP + CoA + elaidate in the cytosol. Long-Chain-Fatty-Acid Coenzyme A Ligase (EC 6.2.1.3), encoded by ACSL4 or ACSL3 or SLC27A2 or ACSL1 or ACSL5.
- (6Z,9Z)-octadecadienoic acid + ATP + CoA <=> (6Z,9Z)-octadecadienoyl-CoA + AMP + PPi in the cytosol. HMR_0275 (EC 6.2.1.3), encoded by ACSL4 or ACSL3 or SLC27A2 or ACSL1 or ACSL5.
- AMP + nonadecanoyl-CoA + PPi <=> ATP + CoA + nonadecylic acid in the cytosol. Long-Chain-Fatty-Acid Coenzyme A Ligase (EC 6.2.1.3), encoded by ACSL4 or ACSL3 or SLC27A2 or ACSL1 or ACSL5.
- AMP + eicosanoyl-CoA + PPi <=> ATP + CoA + eicosanoate in the cytosol. HMR_0283 (EC 6.2.1.3), encoded by ACSL4 or ACSL3 or SLC27A2 or ACSL1 or ACSL5.
- (13Z)-eicosenoic acid + ATP + CoA <=> (13Z)-eicosenoyl-CoA + AMP + PPi in the cytosol. Long-Chain-Fatty-Acid Coenzyme A Ligase (EC 6.2.1.3), encoded by ACSL4 or ACSL3 or SLC27A2 or ACSL1 or ACSL5.
- (11Z)-eicosenoyl-CoA + AMP + PPi <=> ATP + cis-gondoic acid + CoA in the cytosol. Long-Chain-Fatty-Acid Coenzyme A Ligase (EC 6.2.1.3), encoded by ACSL4 or ACSL3 or SLC27A2 or ACSL1 or ACSL5.
- 9-eicosenoic acid + ATP + CoA <=> 9-eicosenoyl-CoA + AMP + PPi in the cytosol. Long-Chain-Fatty-Acid Coenzyme A Ligase (EC 6.2.1.3), encoded by ACSL4 or ACSL3 or SLC27A2 or ACSL1 or ACSL5.
- (8Z,11Z)-eicosadienoyl-CoA + AMP + PPi <=> 8,11-eicosadienoic acid + ATP + CoA in the cytosol. Long-Chain-Fatty-Acid Coenzyme A Ligase (EC 6.2.1.3), encoded by ACSL4 or ACSL3 or SLC27A2 or ACSL1 or ACSL5.
- (5Z,8Z,11Z)-eicosatrienoyl-CoA + AMP + PPi <=> ATP + CoA + mead acid in the cytosol. Long-Chain-Fatty-Acid Coenzyme A Ligase (EC 6.2.1.3), encoded by ACSL4 or ACSL3 or SLC27A2 or ACSL1 or ACSL5.
- AMP + heneicosanoyl-CoA + PPi <=> ATP + CoA + henicosanoic acid in the cytosol. Long-Chain-Fatty-Acid Coenzyme A Ligase (EC 6.2.1.3), encoded by ACSL4 or ACSL3 or SLC27A2 or ACSL1 or ACSL5.
- AMP + docosanoyl-CoA + PPi <=> ATP + behenic acid + CoA in the cytosol. HMR_0313 (EC 6.2.1.3), encoded by ACSL4 or ACSL3 or SLC27A2 or ACSL1 or ACSL5.
- (13Z)-docosenoyl-CoA + AMP + PPi <=> ATP + cis-erucic acid + CoA in the cytosol. Long-Chain-Fatty-Acid Coenzyme A Ligase (EC 6.2.1.3), encoded by ACSL4 or ACSL3 or SLC27A2 or ACSL1 or ACSL5.
- (11Z)-docosenoyl-CoA + AMP + PPi <=> ATP + cis-cetoleic acid + CoA in the cytosol. Long-Chain-Fatty-Acid Coenzyme A Ligase (EC 6.2.1.3), encoded by ACSL4 or ACSL3 or SLC27A2 or ACSL1 or ACSL5.
- AMP + PPi + tricosanoyl-CoA <=> ATP + CoA + tricosanoic acid in the cytosol. Long-Chain-Fatty-Acid Coenzyme A Ligase (EC 6.2.1.3), encoded by ACSL4 or ACSL3 or SLC27A2 or ACSL1 or ACSL5.
- AMP + PPi + tetracosanoyl-CoA <=> ATP + CoA + lignocerate in the cytosol. HMR_0331 (EC 6.2.1.3), encoded by ACSL4 or ACSL3 or SLC27A2 or ACSL1 or ACSL5.
- (15Z)-tetracosenoyl-CoA + AMP + PPi <=> ATP + CoA + nervonic acid in the cytosol. HMR_0337 (EC 6.2.1.3), encoded by ACSL4 or ACSL3 or SLC27A2 or ACSL1 or ACSL5.
- AMP + hexacosanoyl-CoA + PPi <=> ATP + cerotic acid + CoA in the cytosol. HMR_0341 (EC 6.2.1.3), encoded by ACSL4 or ACSL3 or SLC27A2 or ACSL1 or ACSL5.
- AMP + hexacosenoyl-CoA + PPi <=> ATP + CoA + ximenic acid in the cytosol. Long-Chain-Fatty-Acid Coenzyme A Ligase (EC 6.2.1.3), encoded by ACSL4 or ACSL3 or SLC27A2 or ACSL1 or ACSL5.
- AMP + linolenoyl-CoA + PPi <=> ATP + CoA + linolenate in the cytosol. HMR_0349 (EC 6.2.1.3), encoded by ACSL4 or ACSL3 or SLC27A2 or ACSL1 or ACSL5.
- (6Z,9Z,12Z,15Z)-octadecatetraenoyl-CoA + AMP + PPi <=> ATP + CoA + stearidonic acid in the cytosol. HMR_0353 (EC 6.2.1.3), encoded by ACSL4 or ACSL3 or SLC27A2 or ACSL1 or ACSL5.
- (8Z,11Z,14Z,17Z)-eicosatetraenoyl-CoA + AMP + PPi <=> ATP + CoA + omega-3-arachidonic acid in the cytosol. HMR_0357 (EC 6.2.1.3), encoded by ACSL4 or ACSL3 or SLC27A2 or ACSL1 or ACSL5.
- (5Z,8Z,11Z,14Z,17Z)-eicosapentaenoyl-CoA + AMP + PPi <=> ATP + CoA + EPA in the cytosol. HMR_0361 (EC 6.2.1.3), encoded by ACSL4 or ACSL3 or SLC27A2 or ACSL1 or ACSL5. PMID 10479480, 9784915.
- (7Z,10Z,13Z,16Z,19Z)-docosapentaenoyl-CoA + AMP + PPi <=> ATP + CoA + DPA in the cytosol. HMR_0365 (EC 6.2.1.3), encoded by ACSL4 or ACSL3 or SLC27A2 or ACSL1 or ACSL5.
- (9Z,12Z,15Z,18Z,21Z)-TPA + ATP + CoA <=> (9Z,12Z,15Z,18Z,21Z)-tetracosapentaenoyl-CoA + AMP + PPi in the cytosol. HMR_0369 (EC 6.2.1.3), encoded by ACSL4 or ACSL3 or SLC27A2 or ACSL1 or ACSL5.
- (6Z,9Z,12Z,15Z,18Z,21Z)-THA + ATP + CoA <=> (6Z,9Z,12Z,15Z,18Z,21Z)-tetracosahexaenoyl-CoA + AMP + PPi in the cytosol. HMR_0373 (EC 6.2.1.3), encoded by ACSL4 or ACSL3 or SLC27A2 or ACSL1 or ACSL5. PMID 9784915.
- (4Z,7Z,10Z,13Z,16Z,19Z)-docosahexaenoyl-CoA + AMP + PPi <=> ATP + CoA + DHA in the cytosol. HMR_0377 (EC 6.2.1.3), encoded by ACSL4 or ACSL3 or SLC27A2 or ACSL1 or ACSL5.
- (11Z,14Z,17Z)-eicosatrienoic acid + ATP + CoA <=> (11Z,14Z,17Z)-eicosatrienoyl-CoA + AMP + PPi in the cytosol. Long-Chain-Fatty-Acid Coenzyme A Ligase (EC 6.2.1.3), encoded by ACSL4 or ACSL3 or SLC27A2 or ACSL1 or ACSL5.
- 13,16,19-docosatrienoic acid + ATP + CoA <=> 13,16,19-docosatrienoyl-CoA + AMP + PPi in the cytosol. Long-Chain-Fatty-Acid Coenzyme A Ligase (EC 6.2.1.3), encoded by ACSL4 or ACSL3 or SLC27A2 or ACSL1 or ACSL5.
- 10,13,16,19-docosatetraenoic acid + ATP + CoA <=> 10,13,16,19-docosatetraenoyl-CoA + AMP + PPi in the cytosol. Long-Chain-Fatty-Acid Coenzyme A Ligase (EC 6.2.1.3), encoded by ACSL4 or ACSL3 or SLC27A2 or ACSL1 or ACSL5.
- 12,15,18,21-tetracosatetraenoic acid + ATP + CoA <=> 12,15,18,21-tetracosatetraenoyl-CoA + AMP + PPi in the cytosol. Long-Chain-Fatty-Acid Coenzyme A Ligase (EC 6.2.1.3), encoded by ACSL4 or ACSL3 or SLC27A2 or ACSL1 or ACSL5.
- AMP + linoleoyl-CoA + PPi <=> ATP + CoA + linoleate in the cytosol. HMR_0397 (EC 6.2.1.3), encoded by ACSL4 or ACSL3 or SLC27A2 or ACSL1 or ACSL5. PMID 8584017.
- AMP + gamma-linolenoyl-CoA + PPi <=> ATP + CoA + gamma-linolenate in the cytosol. HMR_0401 (EC 6.2.1.3), encoded by ACSL4 or ACSL3 or SLC27A2 or ACSL1 or ACSL5. PMID 8584017.
- AMP + dihomo-gamma-linolenoyl-CoA + PPi <=> ATP + CoA + dihomo-gamma-linolenate in the cytosol. HMR_0405 (EC 6.2.1.3), encoded by ACSL4 or ACSL3 or SLC27A2 or ACSL1 or ACSL5.
- AMP + arachidonyl-CoA + PPi <=> arachidonate + ATP + CoA in the cytosol. HMR_0409 (EC 6.2.1.3), encoded by ACSL4 or ACSL3 or SLC27A2 or ACSL1 or ACSL5. PMID 8584017, 12525535, 11889465.
- (7Z,10Z,13Z,16Z)-docosatetraenoyl-CoA + AMP + PPi <=> adrenic acid + ATP + CoA in the cytosol. HMR_0413 (EC 6.2.1.3), encoded by ACSL4 or ACSL3 or SLC27A2 or ACSL1 or ACSL5.
- (9Z,12Z,15Z,18Z)-TTA + ATP + CoA <=> (9Z,12Z,15Z,18Z)-tetracosatetraenoyl-CoA + AMP + PPi in the cytosol. HMR_0417 (EC 6.2.1.3), encoded by ACSL4 or ACSL3 or SLC27A2 or ACSL1 or ACSL5.
- (6Z,9Z,12Z,15Z,18Z)-TPA + ATP + CoA <=> (6Z,9Z,12Z,15Z,18Z)-tetracosapentaenoyl-CoA + AMP + PPi in the cytosol. HMR_0421 (EC 6.2.1.3), encoded by ACSL4 or ACSL3 or SLC27A2 or ACSL1 or ACSL5. PMID 10479480, 9784915.
- (4Z,7Z,10Z,13Z,16Z)-DPA + ATP + CoA <=> (4Z,7Z,10Z,13Z,16Z)-docosapentaenoyl-CoA + AMP + PPi in the cytosol. HMR_0425 (EC 6.2.1.3), encoded by ACSL4 or ACSL3 or SLC27A2 or ACSL1 or ACSL5.
- (11Z,14Z)-eicosadienoic acid + ATP + CoA <=> (11Z,14Z)-eicosadienoyl-CoA + AMP + PPi in the cytosol. Long-Chain-Fatty-Acid Coenzyme A Ligase (EC 6.2.1.3), encoded by ACSL4 or ACSL3 or SLC27A2 or ACSL1 or ACSL5.
- (13Z,16Z)-docosadienoic acid + ATP + CoA <=> (13Z,16Z)-docosadienoyl-CoA + AMP + PPi in the cytosol. Long-Chain-Fatty-Acid Coenzyme A Ligase (EC 6.2.1.3), encoded by ACSL4 or ACSL3 or SLC27A2 or ACSL1 or ACSL5.
- 10,13,16-docosatrienoyl-CoA + AMP + PPi <=> 10,13,16-docosatriynoic acid + ATP + CoA in the cytosol. Long-Chain-Fatty-Acid Coenzyme A Ligase (EC 6.2.1.3), encoded by ACSL4 or ACSL3 or SLC27A2 or ACSL1 or ACSL5.

Genes: ACSM3, ACSL4, ACSL3, SLC27A2, ACSL1, ACSL5, ACOT2